Cardiolipin Biosynthesis CL(16:0/16:1(9Z)/16:1(9Z)/20:1(13Z)) (PW012545)

Organism: Saccharomyces cerevisiae S288C
Source: YMDB

Reactions of these enzymes among the pathway's metabolites:
1. PA(16:0/16:1(9Z)) + Hydrogen Ion + Cytidine triphosphate => Pyrophosphate + CDP-DG(16:0/16:1(9Z)); enzyme: Phosphatidate cytidylyltransferase (CDS1), Phosphatidate cytidylyltransferase, mitochondrial (TAM41)
2. CDP-DG(16:0/16:1(9Z)) + Glycerol 3-phosphate => PGP(16:0/16:1(9Z)) + Hydrogen Ion + Cytidine monophosphate; enzyme: CDP-diacylglycerol--glycerol-3-phosphate 3-phosphatidyltransferase (PGS1)
3. PGP(16:0/16:1(9Z)) + Water => Phosphate + PG(16:0/16:1(9Z)); enzyme: Phosphatidylglycerophosphatase GEP4, mitochondrial (GEP4)
4. PG(16:0/16:1(9Z)) + CDP-DG(16:1(9Z)/20:1(13Z)) => Cytidine monophosphate + Hydrogen Ion + CL(16:0/16:1(9Z)/16:1(9Z)/20:1(13Z)); enzyme: Cardiolipin synthase (CRD1)
5. CL(16:0/16:1(9Z)/16:1(9Z)/20:1(13Z)) => 1-MLCL(0:0/16:0/16:0/16:0); enzyme: Cld1p (N1P9W4)
6. 2-MLCL(16:0/16:0/16:0/0:0) => CL(16:0/16:1(9Z)/16:1(9Z)/20:1(13Z)); enzyme: Taz1p (N1NWI7)

Proteins:
Probable 1-acyl-sn-glycerol-3-phosphate acyltransferase (SLC1, YDL052C, P33333); Glycerol-3-phosphate O-acyltransferase 1 (GPT1, YBL011W, P32784); Glycerol-3-phosphate O-acyltransferase 2 (GPT2, YKR067W, P36148); Lysophospholipid acyltransferase (ALE1, YOR175C, Q08548); CDP-diacylglycerol--glycerol-3-phosphate 3-phosphatidyltransferase (PGS1, YCL004W, P25578); Phosphatidate cytidylyltransferase (CDS1, YBR029C, P38221); Cardiolipin synthase (CRD1, YDL142C, Q07560); Lipase 5 (TGL5, YOR081C, Q12043); Lipase 4 (TGL4, YKR089C, P36165); Phosphatidylglycerophosphatase GEP4, mitochondrial (GEP4, YHR100C, P38812); Taz1p (N1NWI7); Cld1p (N1P9W4); Mitochondrial distribution and morphology protein 35 (MDM35, YKL053C-A, O60200); Mitochondrial distribution and morphology protein 10 (MDM10, YAL010C, P18409); Maintenance of mitochondrial morphology protein 1 (MMM1, YLL006W, P41800); Mitochondrial distribution and morphology protein 34 (MDM34, YGL219C, P53083); Phosphatidate cytidylyltransferase, mitochondrial (TAM41, YGR046W, P53230); Protein UPS1, mitochondrial (UPS1, YLR193C, Q05776); Lysophosphatidic acid:oleoyl-CoA acyltransferase 1 (LOA1, YPR139C, Q06508); Mitochondrial distribution and morphology protein 12 (MDM12, YOL009C, Q92328)

Metabolites:
Coenzyme A; Glycerol 3-phosphate; Pyrophosphate; LPA(16:0/0:0); Cytidine triphosphate; Palmityl-CoA; Dihydroxyacetone phosphate; Cytidine monophosphate; NADPH; NADP; hexadec-2-enoyl-CoA; palmitoyl-CoA; hydron; water; phosphate; PA(16:0/16:1(9Z)); PG(16:0/16:1(9Z)); CL(16:0/16:1(9Z)/16:1(9Z)/20:1(13Z)); 1-MLCL(0:0/16:0/16:0/16:0); 2-MLCL(16:0/16:0/16:0/0:0); CDP-DG(16:0/16:1(9Z)); CDP-DG(16:1(9Z)/20:1(13Z)); PGP(16:0/16:1(9Z)); Glycerone phosphate